Reactions with no subsystem in an organism or community that the file does not name (part 3 of 3)
Subsystem of GCA_040096145.1 (dienerlab/2026_strain_course), a genome-scale metabolic model of an organism or community that the file does not name. It holds 360 reactions and 381 genes.

250. butanoyl-CoA:phosphate butanoyltransferase, EC 2.3.1.19
   Phosphate + Butyryl-CoA <-> CoA + Butanoylphosphate  (cytosol)

251. (S)-dihydroorotate:NAD+ oxidoreductase, EC 1.3.1.14
   NAD + S-Dihydroorotate -> H+ + NADH + Orotate  (cytosol)

252. Branched-chain acyl-CoA dehydrogenase, EC 1.3.8.5
   H+ + FAD + 2-Methylbutyryl-CoA <-> FADH2 + Tiglyl-CoA  (cytosol)

253. (2S,3S)-3-hydroxy-2-methylbutanoyl-CoA:NAD+ oxidoreductase, EC 1.1.1.178
   NAD + 2-methyl-3-hydroxy-butyryl-CoA <-> H+ + NADH + 2-Methylacetoacetyl-CoA  (cytosol)

254. AMP,sulfite:glutathione-disulfide oxidoreductase (adenosine-5'-phosphosulfate-forming), EC 1.8.4.9
   2 GSH + APS -> H+ + Oxidized glutathione + AMP + Sulfite  (cytosol)

255. rxn07849, EC 1.2.7.12
   H2O + Formylmethanofuran <-> Formate + Methanofuran  (cytosol)

256. formate transport in via proton symport
   H+ [extracellular space] + Formate [extracellular space] <-> H+ [cytosol] + Formate [cytosol]

257. (3S)-citramalyl-CoA hydro-lyase (itaconyl-CoA-forming), EC 4.2.1.56
   L-Citramalyl-CoA <-> H2O + Itaconyl-CoA  (cytosol)

258. Butyrate transport via proton symport, reversible
   H+ [extracellular space] + Butyrate [extracellular space] <-> H+ [cytosol] + Butyrate [cytosol]

259. D-Ornithine:2-oxoglutarate aminotransferase, EC 2.6.1.21
   D-Ornithine + 2-Oxo acid <-> H+ + 2-Oxo-5-aminovalerate + D-Amino acid  (cytosol)

260. rxn11742, EC 1.1.1.153
   2 NADP + Tetrahydrobiopterin <-> 2 H+ + 2 NADPH + 6-Pyruvoyltetrahydropterin  (cytosol)

261. Cysteine hydrogen-sulfide-lyase (adding HCN), EC 4.4.1.9
   HCN + Cysteine <-> H+ + H2S + L-3-Cyanoalanine  (cytosol)

262. h2s transport (periplasm)
   H+ [cytosol] + H2S [cytosol] <-> H+ [extracellular space] + H2S [extracellular space]

263. anthranilyl-CoA,NADH:oxygen oxidoreductase (de-aromatizing), EC 1.14.13.40
   2 H+ + O2 + 2 NADH + Anthranilyl-CoA -> H2O + 2 NAD + 2-Amino-5-oxo-cyclohex-1-enecarboxy-CoA  (cytosol)

264. 2-Hydroxy-6-oxo-(2'-aminophenyl)-hexa-2,4-dienoate benzoylhydrolase, EC 3.7.1.13
   H2O + 2-Hydroxy-6-oxo-(2'-aminophenyl)-hexa-2,4-dienoate -> H+ + Anthranilate + Oxopent-4-enoate  (cytosol)

265. 2-oxopent-4-enoate hydratase, EC 4.2.1.80
   H2O + Oxopent-4-enoate -> 4-Hydroxy-2-oxovalerate  (cytosol)

266. Oxalate transport via proton symport
   2 H+ [extracellular space] + Oxalate [extracellular space] <-> 2 H+ [cytosol] + Oxalate [cytosol]

267. Oxalate:CoA ligase (AMP-forming), EC 6.2.1.8
   ATP + CoA + Oxalate -> PPi + AMP + Oxalyl-CoA  (cytosol)

268. 2-Hydroxybutane-1,2,4-tricarboxylate hydro-lyase, EC 4.2.1.114
   Homocitrate <-> H2O + cis-Homoaconitate  (cytosol)

269. AMP,sulfite:thioredoxin-disulfide oxidoreductase(adenosine-5'-phosphosulfate-forming), EC 1.8.4.10
   APS + trdrd -> H+ + AMP + Sulfite + trdox  (cytosol)

270. N-acetylneuraminate proton symport
   H+ [extracellular space] + Neu5Ac [extracellular space] <-> H+ [cytosol] + Neu5Ac [cytosol]

271. Transport of N-acetylglucosamine, extracellular
   H+ [extracellular space] + N-Acetyl-D-glucosamine [extracellular space] <-> H+ [cytosol] + N-Acetyl-D-glucosamine [cytosol]

272. Adonitol transport in via proton symport
   H+ [extracellular space] + Ribitol [extracellular space] <-> H+ [cytosol] + Ribitol [cytosol]

273. Ribitol:NAD+ 2-oxidoreductase, EC 1.1.1.56
   NAD + Ribitol <-> H+ + NADH + D-Ribulose  (cytosol)

274. NAD transport, nuclear through pores
   NAD [extracellular space] <-> NAD [cytosol]

275. TRANS-RXNAVI-26716.ce
   GTP [cytosol] + H+ [extracellular space] -> H+ [cytosol] + GTP [extracellular space]

276. trehalose transport in via proton symporter
   TRHL [extracellular space] + H+ [extracellular space] <-> H+ [cytosol] + TRHL [cytosol]

277. Glutaconyl-1-CoA carboxy-lyase, EC 1.3.8.6
   Glutaconyl-1-CoA -> CO2 + Crotonyl-CoA  (cytosol)

278. Heme transport via ABC system
   H2O [cytosol] + ATP [cytosol] + Heme [extracellular space] -> Phosphate [cytosol] + H+ [cytosol] + ADP [cytosol] + Heme [cytosol]
   Genes: JBBMFH010000006_1_57 or JBBMFH010000006_1_58 or JBBMFH010000009_1_91 or JBBMFH010000012_1_62 or JBBMFH010000017_1_30 or JBBMFH010000017_1_88 or JBBMFH010000018_1_7

279. heme-transporting ATPase, EC 3.6.3.41
   H2O [cytosol] + ATP [cytosol] + Heme [cytosol] -> Phosphate [cytosol] + H+ [cytosol] + ADP [cytosol] + Heme [extracellular space]
   Genes: JBBMFH010000006_1_57 or JBBMFH010000006_1_58 or JBBMFH010000009_1_91 or JBBMFH010000012_1_62 or JBBMFH010000017_1_30 or JBBMFH010000017_1_88 or JBBMFH010000018_1_7

280. zinc transport via ABC system, EC 3.A.1.15.-, 7.2.2.s
   H2O [cytosol] + ATP [cytosol] + Zn2+ [extracellular space] -> Phosphate [cytosol] + H+ [cytosol] + ADP [cytosol] + Zn2+ [cytosol]
   Genes: JBBMFH010000003_1_132 or JBBMFH010000006_1_99 or JBBMFH010000007_1_66 or JBBMFH010000014_1_37 or JBBMFH010000014_1_77 or JBBMFH010000028_1_10

281. Zn2+-exporting ATPase, EC 3.6.3.5, 7.2.2.j
   H2O [cytosol] + ATP [cytosol] + Zn2+ [cytosol] -> Phosphate [cytosol] + H+ [cytosol] + ADP [cytosol] + Zn2+ [extracellular space]
   Genes: JBBMFH010000003_1_132 or JBBMFH010000006_1_99 or JBBMFH010000007_1_66 or JBBMFH010000014_1_37 or JBBMFH010000014_1_77 or JBBMFH010000028_1_10

282. zinc (Zn+2) transport out via proton antiport (periplasm)
   Zn2+ [cytosol] + 2 H+ [extracellular space] <-> 2 H+ [cytosol] + Zn2+ [extracellular space]
   Genes: JBBMFH010000001_1_186 or JBBMFH010000001_1_187 or JBBMFH010000001_1_246 or JBBMFH010000005_1_52 or JBBMFH010000006_1_158 or JBBMFH010000007_1_161 or JBBMFH010000008_1_76 or JBBMFH010000014_1_35 or JBBMFH010000015_1_85 or JBBMFH010000025_1_46 or JBBMFH010000032_1_37

283. ATP phosphohydrolase (polar-amino-acid-importing), EC 3.6.3.21
   H2O [cytosol] + ATP [cytosol] + L-Lysine [extracellular space] -> Phosphate [cytosol] + H+ [cytosol] + ADP [cytosol] + L-Lysine [cytosol]
   Genes: JBBMFH010000001_1_24 or JBBMFH010000001_1_350 or JBBMFH010000001_1_351 or JBBMFH010000001_1_352 or JBBMFH010000001_1_353 or JBBMFH010000001_1_354 or JBBMFH010000005_1_74 or JBBMFH010000009_1_122 or JBBMFH010000009_1_50 or JBBMFH010000012_1_55 or JBBMFH010000017_1_12

284. L-lysine transport out via proton antiport reversible
   L-Lysine [cytosol] + H+ [extracellular space] -> H+ [cytosol] + L-Lysine [extracellular space]
   Genes: JBBMFH010000001_1_246 or JBBMFH010000004_1_50 or JBBMFH010000006_1_139 or JBBMFH010000009_1_22 or JBBMFH010000010_1_69 or JBBMFH010000011_1_107 or JBBMFH010000017_1_21 or JBBMFH010000018_1_60 or JBBMFH010000020_1_7 or JBBMFH010000032_1_1 or JBBMFH010000032_1_37

285. Lysine transporter
   L-Lysine [extracellular space] + H+ [extracellular space] <-> H+ [cytosol] + L-Lysine [cytosol]
   Genes: JBBMFH010000001_1_246 or JBBMFH010000004_1_50 or JBBMFH010000006_1_139 or JBBMFH010000009_1_22 or JBBMFH010000010_1_69 or JBBMFH010000011_1_107 or JBBMFH010000017_1_21 or JBBMFH010000018_1_60 or JBBMFH010000020_1_7 or JBBMFH010000032_1_1 or JBBMFH010000032_1_37

286. ATP phosphohydrolase (polar-amino-acid-importing), EC 3.6.3.21, 3.A.1.3.-
   H2O [cytosol] + ATP [cytosol] + L-Arginine [extracellular space] -> Phosphate [cytosol] + H+ [cytosol] + ADP [cytosol] + L-Arginine [cytosol]
   Genes: JBBMFH010000001_1_24 or JBBMFH010000001_1_350 or JBBMFH010000001_1_351 or JBBMFH010000001_1_352 or JBBMFH010000001_1_353 or JBBMFH010000001_1_354 or JBBMFH010000005_1_74 or JBBMFH010000009_1_122 or JBBMFH010000009_1_50 or JBBMFH010000012_1_55 or JBBMFH010000017_1_12

287. Arginine symporter
   L-Arginine [extracellular space] + H+ [extracellular space] <-> H+ [cytosol] + L-Arginine [cytosol]
   Genes: JBBMFH010000001_1_246 or JBBMFH010000004_1_50 or JBBMFH010000005_1_100 or JBBMFH010000006_1_139 or JBBMFH010000010_1_10 or JBBMFH010000010_1_69 or JBBMFH010000011_1_107 or JBBMFH010000017_1_21 or JBBMFH010000018_1_60 or JBBMFH010000020_1_7 or JBBMFH010000032_1_1 or JBBMFH010000032_1_37

288. L-arginine transport out via proton antiport (cytoplasm to periplasm)
   L-Arginine [cytosol] + H+ [extracellular space] -> H+ [cytosol] + L-Arginine [extracellular space]
   Genes: JBBMFH010000001_1_246 or JBBMFH010000004_1_50 or JBBMFH010000005_1_100 or JBBMFH010000006_1_139 or JBBMFH010000010_1_10 or JBBMFH010000010_1_69 or JBBMFH010000011_1_107 or JBBMFH010000017_1_21 or JBBMFH010000018_1_60 or JBBMFH010000020_1_7 or JBBMFH010000032_1_1 or JBBMFH010000032_1_37

289. ATP phosphohydrolase (polar-amino-acid-importing), EC 3.6.3.21, 7.4.2.1
   H2O [cytosol] + ATP [cytosol] + L-Glutamine [extracellular space] -> Phosphate [cytosol] + H+ [cytosol] + ADP [cytosol] + L-Glutamine [cytosol]
   Genes: JBBMFH010000001_1_24 or JBBMFH010000001_1_350 or JBBMFH010000005_1_74 or JBBMFH010000005_1_77 or JBBMFH010000009_1_122 or JBBMFH010000009_1_50 or JBBMFH010000017_1_12

290. Na+ Glutamine symporter
   L-Glutamine [extracellular space] + Na+ [extracellular space] <-> L-Glutamine [cytosol] + Na+ [cytosol]
   Genes: JBBMFH010000001_1_246 or JBBMFH010000002_1_134 or JBBMFH010000002_1_97 or JBBMFH010000011_1_22 or JBBMFH010000012_1_81

291. L-glutamine reversible transport via proton symport
   L-Glutamine [extracellular space] + H+ [extracellular space] <-> H+ [cytosol] + L-Glutamine [cytosol]
   Genes: JBBMFH010000001_1_246 or JBBMFH010000002_1_134 or JBBMFH010000002_1_97 or JBBMFH010000011_1_22 or JBBMFH010000012_1_81

292. L-glutamine transport in via proton antiport (vacuolar)
   L-Glutamine [cytosol] + H+ [extracellular space] -> H+ [cytosol] + L-Glutamine [extracellular space]
   Genes: JBBMFH010000001_1_246 or JBBMFH010000002_1_134 or JBBMFH010000002_1_97 or JBBMFH010000011_1_22 or JBBMFH010000012_1_81

293. ornithine transport via ABC system, EC 3.6.3.21
   H2O [cytosol] + ATP [cytosol] + Ornithine [extracellular space] -> Phosphate [cytosol] + H+ [cytosol] + ADP [cytosol] + Ornithine [cytosol]
   Genes: JBBMFH010000001_1_24 or JBBMFH010000001_1_350 or JBBMFH010000001_1_351 or JBBMFH010000001_1_352 or JBBMFH010000001_1_353 or JBBMFH010000001_1_354 or JBBMFH010000005_1_74 or JBBMFH010000009_1_122 or JBBMFH010000009_1_50 or JBBMFH010000012_1_55 or JBBMFH010000017_1_12

294. Arginine permease
   Ornithine [extracellular space] + H+ [extracellular space] <-> H+ [cytosol] + Ornithine [cytosol]
   Genes: JBBMFH010000004_1_50

295. ornithine mitochondrial transport via proton antiport
   Ornithine [cytosol] + H+ [extracellular space] -> H+ [cytosol] + Ornithine [extracellular space]
   Genes: JBBMFH010000004_1_50

296. monosaccharide-transporting ATPase, EC 3.6.3.17
   H2O [cytosol] + ATP [cytosol] + D-Ribose [extracellular space] -> Phosphate [cytosol] + H+ [cytosol] + ADP [cytosol] + D-Ribose [cytosol]
   Genes: JBBMFH010000001_1_238 or JBBMFH010000005_1_24 or JBBMFH010000006_1_31 or JBBMFH010000006_1_32 or JBBMFH010000010_1_45 or JBBMFH010000013_1_117 or JBBMFH010000019_1_54 or JBBMFH010000024_1_14 or JBBMFH010000028_1_42 or JBBMFH010000038_1_10 or JBBMFH010000038_1_11 or JBBMFH010000054_1_5 or JBBMFH010000054_1_6 or JBBMFH010000054_1_7

297. D-ribose transport out via ABC system, EC 3.A.1.2.-
   H2O [cytosol] + ATP [cytosol] + D-Ribose [cytosol] -> Phosphate [cytosol] + H+ [cytosol] + ADP [cytosol] + D-Ribose [extracellular space]
   Genes: JBBMFH010000001_1_238 or JBBMFH010000005_1_24 or JBBMFH010000006_1_31 or JBBMFH010000006_1_32 or JBBMFH010000010_1_45 or JBBMFH010000013_1_117 or JBBMFH010000019_1_54 or JBBMFH010000024_1_14 or JBBMFH010000028_1_42 or JBBMFH010000038_1_10 or JBBMFH010000038_1_11 or JBBMFH010000054_1_5 or JBBMFH010000054_1_6 or JBBMFH010000054_1_7

298. nonpolar-amino-acid-transporting ATPase, EC 3.6.3.22
   H2O [cytosol] + ATP [cytosol] + L-Leucine [extracellular space] -> Phosphate [cytosol] + H+ [cytosol] + ADP [cytosol] + L-Leucine [cytosol]
   Genes: JBBMFH010000001_1_10 or JBBMFH010000001_1_11 or JBBMFH010000001_1_12 or JBBMFH010000001_1_13 or JBBMFH010000001_1_14 or JBBMFH010000014_1_87 or JBBMFH010000014_1_89 or JBBMFH010000014_1_90 or JBBMFH010000014_1_91 or JBBMFH010000014_1_92 or JBBMFH010000014_1_93

299. L-leucine transport in via sodium symport
   L-Leucine [extracellular space] + Na+ [extracellular space] <-> L-Leucine [cytosol] + Na+ [cytosol]
   Genes: JBBMFH010000001_1_246 or JBBMFH010000021_1_62

300. Branched chain amino acid:H+ symporter (Leucine)
   L-Leucine [extracellular space] + H+ [extracellular space] <-> H+ [cytosol] + L-Leucine [cytosol]
   Genes: JBBMFH010000001_1_246 or JBBMFH010000021_1_62

301. L-leucine transport in via proton antiport (vacuolar)
   L-Leucine [cytosol] + H+ [extracellular space] -> H+ [cytosol] + L-Leucine [extracellular space]
   Genes: JBBMFH010000001_1_246 or JBBMFH010000021_1_62

302. putrescine transport via ABC system, EC 3.6.3.31
   H2O [cytosol] + ATP [cytosol] + Putrescine [extracellular space] -> Phosphate [cytosol] + H+ [cytosol] + ADP [cytosol] + Putrescine [cytosol]
   Genes: JBBMFH010000002_1_187 or JBBMFH010000002_1_188 or JBBMFH010000002_1_189 or JBBMFH010000002_1_190 or JBBMFH010000003_1_199 or JBBMFH010000003_1_2 or JBBMFH010000009_1_61 or JBBMFH010000014_1_97 or JBBMFH010000017_1_73 or JBBMFH010000027_1_18 or JBBMFH010000030_1_32 or JBBMFH010000046_1_14

303. putrescine transport in via proton antiport, irreversible
   Putrescine [cytosol] + H+ [extracellular space] -> H+ [cytosol] + Putrescine [extracellular space]
   Genes: JBBMFH010000001_1_129 or JBBMFH010000005_1_100 or JBBMFH010000020_1_7

304. Transport of putrescine, extracellular
   Putrescine [extracellular space] + H+ [extracellular space] -> H+ [cytosol] + Putrescine [cytosol]
   Genes: JBBMFH010000001_1_129 or JBBMFH010000005_1_100 or JBBMFH010000020_1_7

305. ATP phosphohydrolase (polar-amino-acid-importing), EC 3.6.3.21
   H2O [cytosol] + ATP [cytosol] + L-Histidine [extracellular space] -> Phosphate [cytosol] + H+ [cytosol] + ADP [cytosol] + L-Histidine [cytosol]
   Genes: JBBMFH010000001_1_351 or JBBMFH010000001_1_352 or JBBMFH010000001_1_353 or JBBMFH010000001_1_354 or JBBMFH010000003_1_151 or JBBMFH010000012_1_55

306. HISt2
   L-Histidine [extracellular space] + H+ [extracellular space] <-> H+ [cytosol] + L-Histidine [cytosol]
   Genes: JBBMFH010000001_1_246 or JBBMFH010000004_1_50 or JBBMFH010000006_1_139 or JBBMFH010000010_1_69 or JBBMFH010000011_1_107 or JBBMFH010000017_1_21 or JBBMFH010000018_1_60 or JBBMFH010000020_1_9 or JBBMFH010000032_1_1 or JBBMFH010000032_1_37

307. L-histidine transport in via proton antiport (vacuolar)
   L-Histidine [cytosol] + H+ [extracellular space] -> H+ [cytosol] + L-Histidine [extracellular space]
   Genes: JBBMFH010000001_1_246 or JBBMFH010000004_1_50 or JBBMFH010000006_1_139 or JBBMFH010000010_1_69 or JBBMFH010000011_1_107 or JBBMFH010000017_1_21 or JBBMFH010000018_1_60 or JBBMFH010000020_1_9 or JBBMFH010000032_1_1 or JBBMFH010000032_1_37

308. Cobalt-ABC transport
   H2O [cytosol] + ATP [cytosol] + Co2+ [extracellular space] -> Phosphate [cytosol] + H+ [cytosol] + ADP [cytosol] + Co2+ [cytosol]
   Genes: JBBMFH010000002_1_16 or JBBMFH010000006_1_58 or JBBMFH010000006_1_99 or JBBMFH010000014_1_37 or JBBMFH010000014_1_77

309. Cobalt (Co+2) ABC transporter (periplasm)
   H2O [cytosol] + ATP [cytosol] + Co2+ [cytosol] -> Phosphate [cytosol] + H+ [cytosol] + ADP [cytosol] + Co2+ [extracellular space]
   Genes: JBBMFH010000002_1_16 or JBBMFH010000006_1_58 or JBBMFH010000006_1_99 or JBBMFH010000014_1_37 or JBBMFH010000014_1_77

310. cobalt (Co+2) transport out via proton antiport (periplasm)
   Co2+ [cytosol] + 2 H+ [extracellular space] <-> 2 H+ [cytosol] + Co2+ [extracellular space]
   Genes: JBBMFH010000001_1_187 or JBBMFH010000001_1_246 or JBBMFH010000005_1_52 or JBBMFH010000006_1_158 or JBBMFH010000008_1_108 or JBBMFH010000014_1_35 or JBBMFH010000032_1_37 or JBBMFH010000050_1_4

311. ATP phosphohydrolase (polar-amino-acid-importing), EC 3.6.3.21
   H2O [cytosol] + ATP [cytosol] + L-Threonine [extracellular space] -> Phosphate [cytosol] + H+ [cytosol] + ADP [cytosol] + L-Threonine [cytosol]
   Genes: JBBMFH010000001_1_11 or JBBMFH010000001_1_12 or JBBMFH010000001_1_13 or JBBMFH010000001_1_14 or JBBMFH010000001_1_24 or JBBMFH010000001_1_350 or JBBMFH010000005_1_74 or JBBMFH010000009_1_122 or JBBMFH010000014_1_89 or JBBMFH010000014_1_90 or JBBMFH010000014_1_91 or JBBMFH010000014_1_92 or JBBMFH010000014_1_93 or JBBMFH010000017_1_12

312. THRt2
   L-Threonine [extracellular space] + H+ [extracellular space] <-> H+ [cytosol] + L-Threonine [cytosol]
   Genes: JBBMFH010000003_1_45 or JBBMFH010000006_1_139 or JBBMFH010000007_1_17 or JBBMFH010000009_1_118 or JBBMFH010000010_1_69 or JBBMFH010000011_1_107 or JBBMFH010000018_1_43 or JBBMFH010000018_1_60 or JBBMFH010000032_1_1 or JBBMFH010000032_1_37 or JBBMFH010000034_1_9

313. L-threonine efflux transport via proton antiport (periplasm)
   L-Threonine [cytosol] + H+ [extracellular space] -> H+ [cytosol] + L-Threonine [extracellular space]
   Genes: JBBMFH010000003_1_45 or JBBMFH010000006_1_139 or JBBMFH010000007_1_17 or JBBMFH010000009_1_118 or JBBMFH010000010_1_69 or JBBMFH010000011_1_107 or JBBMFH010000018_1_43 or JBBMFH010000018_1_60 or JBBMFH010000032_1_1 or JBBMFH010000032_1_37 or JBBMFH010000034_1_9

314. L-threonine  via sodium symport (periplasm)
   L-Threonine [extracellular space] + Na+ [extracellular space] <-> L-Threonine [cytosol] + Na+ [cytosol]
   Genes: JBBMFH010000003_1_45 or JBBMFH010000006_1_139 or JBBMFH010000007_1_17 or JBBMFH010000009_1_118 or JBBMFH010000010_1_69 or JBBMFH010000011_1_107 or JBBMFH010000018_1_43 or JBBMFH010000018_1_60 or JBBMFH010000032_1_1 or JBBMFH010000032_1_37 or JBBMFH010000034_1_9

315. transport of l-threonine [cytosol-extraorganism](secondary antiport)
   L-Threonine [cytosol] + H+ [extracellular space] <-> H+ [cytosol] + L-Threonine [periplasm]
   Genes: JBBMFH010000003_1_45 or JBBMFH010000006_1_139 or JBBMFH010000007_1_17 or JBBMFH010000009_1_118 or JBBMFH010000010_1_69 or JBBMFH010000011_1_107 or JBBMFH010000018_1_43 or JBBMFH010000018_1_60 or JBBMFH010000032_1_1 or JBBMFH010000032_1_37 or JBBMFH010000034_1_9

316. L-arabinose transport via ABC system
   H2O [cytosol] + ATP [cytosol] + L-Arabinose [extracellular space] -> Phosphate [cytosol] + H+ [cytosol] + ADP [cytosol] + L-Arabinose [cytosol]
   Genes: JBBMFH010000001_1_238 or JBBMFH010000003_1_199 or JBBMFH010000005_1_24 or JBBMFH010000006_1_32 or JBBMFH010000010_1_43 or JBBMFH010000010_1_44 or JBBMFH010000010_1_45 or JBBMFH010000010_1_46 or JBBMFH010000013_1_116 or JBBMFH010000013_1_117 or JBBMFH010000013_1_118 or JBBMFH010000014_1_97 or JBBMFH010000019_1_54 or JBBMFH010000024_1_13 or JBBMFH010000024_1_14 or JBBMFH010000028_1_42 or JBBMFH010000046_1_14 or JBBMFH010000054_1_7

317. L-arabinose transport via proton symport
   L-Arabinose [extracellular space] + H+ [extracellular space] <-> H+ [cytosol] + L-Arabinose [cytosol]
   Genes: JBBMFH010000001_1_188 or JBBMFH010000001_1_253 or JBBMFH010000001_1_3 or JBBMFH010000001_1_366 or JBBMFH010000001_1_71 or JBBMFH010000005_1_8 or JBBMFH010000010_1_91 or JBBMFH010000011_1_65 or JBBMFH010000012_1_80 or JBBMFH010000012_1_86 or JBBMFH010000014_1_4 or JBBMFH010000016_1_67 or JBBMFH010000020_1_15 or JBBMFH010000034_1_1 or JBBMFH010000038_1_33 or JBBMFH010000054_1_2

318. L-arabinose transport via proton antiport (periplasm)
   L-Arabinose [cytosol] + H+ [extracellular space] -> H+ [cytosol] + L-Arabinose [extracellular space]
   Genes: JBBMFH010000001_1_188 or JBBMFH010000001_1_253 or JBBMFH010000001_1_3 or JBBMFH010000001_1_366 or JBBMFH010000001_1_71 or JBBMFH010000005_1_8 or JBBMFH010000010_1_91 or JBBMFH010000011_1_65 or JBBMFH010000012_1_80 or JBBMFH010000012_1_86 or JBBMFH010000014_1_4 or JBBMFH010000016_1_67 or JBBMFH010000020_1_15 or JBBMFH010000034_1_1 or JBBMFH010000038_1_33 or JBBMFH010000054_1_2

319. nickel transport via ABC system, EC 3.6.3.24, 7.2.2.i
   H2O [cytosol] + ATP [cytosol] + Ni2+ [extracellular space] -> Phosphate [cytosol] + H+ [cytosol] + ADP [cytosol] + Ni2+ [cytosol]
   Genes: JBBMFH010000001_1_113 or JBBMFH010000001_1_263 or JBBMFH010000001_1_264 or JBBMFH010000002_1_16 or JBBMFH010000006_1_156 or JBBMFH010000006_1_58 or JBBMFH010000006_1_99 or JBBMFH010000010_1_18 or JBBMFH010000014_1_77

320. Nickle (Ni+2) ABC transporter (periplasm)
   H2O [cytosol] + ATP [cytosol] + Ni2+ [cytosol] -> Phosphate [cytosol] + H+ [cytosol] + ADP [cytosol] + Ni2+ [extracellular space]
   Genes: JBBMFH010000001_1_113 or JBBMFH010000001_1_263 or JBBMFH010000001_1_264 or JBBMFH010000002_1_16 or JBBMFH010000006_1_156 or JBBMFH010000006_1_58 or JBBMFH010000006_1_99 or JBBMFH010000010_1_18 or JBBMFH010000014_1_77

321. nickle (Ni+2) transport out via proton antiport (periplasm)
   Ni2+ [cytosol] + 2 H+ [extracellular space] <-> 2 H+ [cytosol] + Ni2+ [extracellular space]
   Genes: JBBMFH010000001_1_187 or JBBMFH010000001_1_246 or JBBMFH010000005_1_52 or JBBMFH010000006_1_158 or JBBMFH010000014_1_35 or JBBMFH010000032_1_37

322. spermidine transport via ABC system, EC 3.6.3.31
   H2O [cytosol] + ATP [cytosol] + Spermidine [extracellular space] -> Phosphate [cytosol] + H+ [cytosol] + ADP [cytosol] + Spermidine [cytosol]
   Genes: JBBMFH010000002_1_187 or JBBMFH010000002_1_188 or JBBMFH010000002_1_189 or JBBMFH010000002_1_190 or JBBMFH010000003_1_199 or JBBMFH010000003_1_2 or JBBMFH010000009_1_61 or JBBMFH010000014_1_97 or JBBMFH010000017_1_73 or JBBMFH010000027_1_18 or JBBMFH010000030_1_32 or JBBMFH010000046_1_14

323. spermidine transport in via proton antiport
   Spermidine [cytosol] + H+ [extracellular space] -> H+ [cytosol] + Spermidine [extracellular space]
   Genes: JBBMFH010000020_1_7 or JBBMFH010000034_1_8

324. Transport of spermidine, extracellular
   Spermidine [extracellular space] + H+ [extracellular space] -> H+ [cytosol] + Spermidine [cytosol]
   Genes: JBBMFH010000020_1_7 or JBBMFH010000034_1_8

325. nonpolar-amino-acid-transporting ATPase, EC 3.6.3.22
   H2O [cytosol] + ATP [cytosol] + L-Isoleucine [extracellular space] -> Phosphate [cytosol] + H+ [cytosol] + ADP [cytosol] + L-Isoleucine [cytosol]
   Genes: JBBMFH010000001_1_10 or JBBMFH010000001_1_11 or JBBMFH010000001_1_12 or JBBMFH010000001_1_13 or JBBMFH010000001_1_14 or JBBMFH010000014_1_87 or JBBMFH010000014_1_89 or JBBMFH010000014_1_90 or JBBMFH010000014_1_91 or JBBMFH010000014_1_92 or JBBMFH010000014_1_93

326. L-isoleucine transport in via sodium symport
   L-Isoleucine [extracellular space] + Na+ [extracellular space] <-> L-Isoleucine [cytosol] + Na+ [cytosol]
   Genes: JBBMFH010000001_1_246 or JBBMFH010000006_1_139 or JBBMFH010000011_1_107 or JBBMFH010000032_1_2 or JBBMFH010000032_1_37

327. Branched chain amino acid:H+ symporter (Isoleucine)
   L-Isoleucine [extracellular space] + H+ [extracellular space] <-> H+ [cytosol] + L-Isoleucine [cytosol]
   Genes: JBBMFH010000001_1_246 or JBBMFH010000006_1_139 or JBBMFH010000011_1_107 or JBBMFH010000032_1_2 or JBBMFH010000032_1_37

328. L-isoleucine transport in via proton antiport (vacuolar)
   L-Isoleucine [cytosol] + H+ [extracellular space] -> H+ [cytosol] + L-Isoleucine [extracellular space]
   Genes: JBBMFH010000001_1_246 or JBBMFH010000006_1_139 or JBBMFH010000011_1_107 or JBBMFH010000032_1_2 or JBBMFH010000032_1_37

329. nonpolar-amino-acid-transporting ATPase, EC 3.6.3.22
   H2O [cytosol] + ATP [cytosol] + L-Methionine [extracellular space] -> Phosphate [cytosol] + H+ [cytosol] + ADP [cytosol] + L-Methionine [cytosol]
   Genes: JBBMFH010000004_1_119 or JBBMFH010000004_1_120 or JBBMFH010000008_1_70 or JBBMFH010000023_1_69 or JBBMFH010000023_1_70 or JBBMFH010000023_1_71

330. L-methionine transport out via proton antiport
   L-Methionine [cytosol] + H+ [extracellular space] -> H+ [cytosol] + L-Methionine [extracellular space]
   Genes: JBBMFH010000001_1_246 or JBBMFH010000006_1_139 or JBBMFH010000010_1_131 or JBBMFH010000011_1_107 or JBBMFH010000032_1_37

331. L-methionine reversible transport via proton symport
   H+ [extracellular space] + L-Methionine [extracellular space] <-> H+ [cytosol] + L-Methionine [cytosol]
   Genes: JBBMFH010000001_1_246 or JBBMFH010000006_1_139 or JBBMFH010000010_1_131 or JBBMFH010000011_1_107 or JBBMFH010000032_1_37

332. ATP phosphohydrolase (polar-amino-acid-importing), EC 3.6.3.21
   H2O [cytosol] + ATP [cytosol] + L-Cysteine [extracellular space] -> Phosphate [cytosol] + H+ [cytosol] + ADP [cytosol] + L-Cysteine [cytosol]
   Genes: JBBMFH010000001_1_24 or JBBMFH010000001_1_350 or JBBMFH010000005_1_74 or JBBMFH010000009_1_10 or JBBMFH010000009_1_122 or JBBMFH010000009_1_17 or JBBMFH010000009_1_18 or JBBMFH010000009_1_9 or JBBMFH010000017_1_12

333. L-cysteine export via ABC system (cytoplasm to periplasm)
   H2O [cytosol] + ATP [cytosol] + L-Cysteine [cytosol] -> Phosphate [cytosol] + H+ [cytosol] + ADP [cytosol] + L-Cysteine [extracellular space]
   Genes: JBBMFH010000001_1_24 or JBBMFH010000001_1_350 or JBBMFH010000005_1_74 or JBBMFH010000009_1_10 or JBBMFH010000009_1_122 or JBBMFH010000009_1_17 or JBBMFH010000009_1_18 or JBBMFH010000009_1_9 or JBBMFH010000017_1_12

334. L-cysteine reversible transport via proton symport
   H+ [extracellular space] + L-Cysteine [extracellular space] <-> H+ [cytosol] + L-Cysteine [cytosol]
   Genes: JBBMFH010000001_1_186 or JBBMFH010000001_1_187 or JBBMFH010000001_1_267 or JBBMFH010000003_1_145 or JBBMFH010000003_1_146 or JBBMFH010000006_1_139 or JBBMFH010000006_1_158 or JBBMFH010000006_1_79 or JBBMFH010000007_1_161 or JBBMFH010000008_1_76 or JBBMFH010000009_1_111 or JBBMFH010000010_1_69 or JBBMFH010000011_1_107 or JBBMFH010000012_1_81 or JBBMFH010000015_1_85 or JBBMFH010000018_1_60 or JBBMFH010000025_1_22 or JBBMFH010000025_1_46 or JBBMFH010000032_1_1 or JBBMFH010000032_1_37

335. L-asparagine transport in via proton symport
   H+ [extracellular space] + L-Asparagine [extracellular space] <-> H+ [cytosol] + L-Asparagine [cytosol]
   Genes: JBBMFH010000001_1_1 or JBBMFH010000001_1_246 or JBBMFH010000002_1_97 or JBBMFH010000006_1_139 or JBBMFH010000010_1_134 or JBBMFH010000010_1_69 or JBBMFH010000011_1_107 or JBBMFH010000011_1_22 or JBBMFH010000012_1_81 or JBBMFH010000017_1_21 or JBBMFH010000018_1_60 or JBBMFH010000032_1_1 or JBBMFH010000032_1_37

336. L-asparagine transport in via proton antiport (vacuolar)
   L-Asparagine [cytosol] + H+ [extracellular space] -> H+ [cytosol] + L-Asparagine [extracellular space]
   Genes: JBBMFH010000001_1_1 or JBBMFH010000001_1_246 or JBBMFH010000002_1_97 or JBBMFH010000006_1_139 or JBBMFH010000010_1_134 or JBBMFH010000010_1_69 or JBBMFH010000011_1_107 or JBBMFH010000011_1_22 or JBBMFH010000012_1_81 or JBBMFH010000017_1_21 or JBBMFH010000018_1_60 or JBBMFH010000032_1_1 or JBBMFH010000032_1_37

337. L-asparagine transport via ABC system (periplasm), EC 3.6.3.21
   H2O [cytosol] + ATP [cytosol] + L-Asparagine [extracellular space] -> Phosphate [cytosol] + H+ [cytosol] + ADP [cytosol] + L-Asparagine [cytosol]
   Genes: JBBMFH010000001_1_24 or JBBMFH010000001_1_350 or JBBMFH010000005_1_74 or JBBMFH010000005_1_75 or JBBMFH010000005_1_76 or JBBMFH010000005_1_77 or JBBMFH010000009_1_122 or JBBMFH010000017_1_12

338. calcium efflux  via ABC system, EC 3.6.3.-, 3.6.3.8, 7.2.2.h
   H2O [cytosol] + ATP [cytosol] + Ca2+ [cytosol] -> Phosphate [cytosol] + H+ [cytosol] + ADP [cytosol] + Ca2+ [extracellular space]
   Genes: JBBMFH010000001_1_113 or JBBMFH010000006_1_156 or JBBMFH010000010_1_18 or JBBMFH010000013_1_93

339. calcium transport in/out via proton antiporter, EC 2.A.19.-.-
   2 H+ [extracellular space] + Ca2+ [cytosol] <-> 2 H+ [cytosol] + Ca2+ [extracellular space]
   Genes: JBBMFH010000021_1_22 or JBBMFH010000046_1_6

340. calcium transport via ABC system, EC 3.6.3.-
   H2O [cytosol] + ATP [cytosol] + Ca2+ [extracellular space] -> Phosphate [cytosol] + H+ [cytosol] + ADP [cytosol] + Ca2+ [cytosol]
   Genes: JBBMFH010000001_1_113 or JBBMFH010000006_1_156 or JBBMFH010000010_1_18 or JBBMFH010000013_1_93

341. calcium / sodium antiporter (1:1)
   3 Na+ [extracellular space] + Ca2+ [cytosol] -> 3 Na+ [cytosol] + Ca2+ [extracellular space]
   Genes: JBBMFH010000021_1_22 or JBBMFH010000046_1_6

342. Cadmium-translocating P-type ATPase, EC 3.6.3.3, 3.6.3.46, 3.A.3.-.-
   H2O [cytosol] + ATP [cytosol] + Cd2+ [cytosol] -> Phosphate [cytosol] + H+ [cytosol] + ADP [cytosol] + Cd2+ [extracellular space]
   Genes: JBBMFH010000001_1_113 or JBBMFH010000006_1_156 or JBBMFH010000006_1_99 or JBBMFH010000014_1_37 or JBBMFH010000014_1_77

343. cadmium (Cd+2) transport out via proton antiport (periplasm)
   H+ [extracellular space] + Cd2+ [cytosol] <-> H+ [cytosol] + Cd2+ [extracellular space]
   Genes: JBBMFH010000001_1_186 or JBBMFH010000001_1_187 or JBBMFH010000005_1_52 or JBBMFH010000006_1_158 or JBBMFH010000007_1_161 or JBBMFH010000008_1_76 or JBBMFH010000014_1_35 or JBBMFH010000015_1_85 or JBBMFH010000025_1_46 or JBBMFH010000050_1_4

344. cadmium transport in via ABC system
   H2O [cytosol] + ATP [cytosol] + Cd2+ [extracellular space] -> Phosphate [cytosol] + H+ [cytosol] + ADP [cytosol] + Cd2+ [cytosol]
   Genes: JBBMFH010000001_1_113 or JBBMFH010000006_1_156 or JBBMFH010000006_1_99 or JBBMFH010000014_1_37 or JBBMFH010000014_1_77

345. Copper-transporting ATPase, EC 3.6.3.-, 3.6.3.4, 3.A.3.-.-
   H2O [cytosol] + ATP [cytosol] + Cu2+ [cytosol] -> Phosphate [cytosol] + H+ [cytosol] + ADP [cytosol] + Cu2+ [extracellular space]
   Genes: JBBMFH010000006_1_99 or JBBMFH010000014_1_37

346. copper transport out via proton antiport
   H+ [extracellular space] + Cu2+ [cytosol] <-> H+ [cytosol] + Cu2+ [extracellular space]
   Genes: JBBMFH010000001_1_186 or JBBMFH010000001_1_187 or JBBMFH010000001_1_246 or JBBMFH010000005_1_51 or JBBMFH010000005_1_52 or JBBMFH010000006_1_158 or JBBMFH010000008_1_76 or JBBMFH010000014_1_34 or JBBMFH010000014_1_35 or JBBMFH010000015_1_85 or JBBMFH010000025_1_46 or JBBMFH010000032_1_37

347. Copper transport via ABC system
   H2O [cytosol] + ATP [cytosol] + Cu2+ [extracellular space] -> Phosphate [cytosol] + H+ [cytosol] + ADP [cytosol] + Cu2+ [cytosol]
   Genes: JBBMFH010000006_1_99 or JBBMFH010000014_1_37

348. melibiose transport in via symport
   H+ [extracellular space] + Melibiose [extracellular space] <-> H+ [cytosol] + Melibiose [cytosol]
   Genes: JBBMFH010000012_1_86 or JBBMFH010000019_1_59 or JBBMFH010000036_1_3 or JBBMFH010000048_1_1

349. melibiose transport in via antiport (periplasm)
   Melibiose [cytosol] + H+ [extracellular space] -> H+ [cytosol] + Melibiose [extracellular space]
   Genes: JBBMFH010000012_1_86 or JBBMFH010000019_1_59 or JBBMFH010000036_1_3 or JBBMFH010000048_1_1

350. nitrite transport in via proton symport, reversible
   H+ [extracellular space] + Nitrite [extracellular space] <-> H+ [cytosol] + Nitrite [cytosol]
   Genes: JBBMFH010000020_1_5 or JBBMFH010000021_1_37

351. nitrite transport out via proton antiport
   Nitrite [cytosol] + H+ [extracellular space] -> H+ [cytosol] + Nitrite [extracellular space]
   Genes: JBBMFH010000020_1_5 or JBBMFH010000021_1_37

352. nitric-oxide:ferricytochrome-c oxidoreductase, EC 1.7.2.1
   2 H+ [cytosol] + Cytochrome c2+ [cytosol] + Nitrite [extracellular space] -> Cytochrome c3+ [cytosol] + H2O [extracellular space] + NO [extracellular space]

353. Transport of succinate, extracellular, EC 2.A.56.-.-
   2 H+ [extracellular space] + Succinate [extracellular space] <-> 2 H+ [cytosol] + Succinate [cytosol]
   Genes: JBBMFH010000001_1_1 or JBBMFH010000001_1_67 or JBBMFH010000004_1_17 or JBBMFH010000008_1_108 or JBBMFH010000010_1_134 or JBBMFH010000011_1_26 or JBBMFH010000013_1_106 or JBBMFH010000014_1_76 or JBBMFH010000021_1_12 or JBBMFH010000029_1_35 or JBBMFH010000029_1_36 or JBBMFH010000044_1_2 or JBBMFH010000055_1_1

354. succinate transport out via proton antiport (periplasm)
   Succinate [cytosol] + H+ [extracellular space] -> H+ [cytosol] + Succinate [extracellular space]
   Genes: JBBMFH010000001_1_1 or JBBMFH010000001_1_67 or JBBMFH010000004_1_17 or JBBMFH010000008_1_108 or JBBMFH010000010_1_134 or JBBMFH010000011_1_26 or JBBMFH010000013_1_106 or JBBMFH010000014_1_76 or JBBMFH010000021_1_12 or JBBMFH010000029_1_35 or JBBMFH010000029_1_36 or JBBMFH010000044_1_2 or JBBMFH010000055_1_1

355. Succinate transport via ABC system
   H2O [cytosol] + ATP [cytosol] + Succinate [extracellular space] -> Phosphate [cytosol] + H+ [cytosol] + ADP [cytosol] + Succinate [cytosol]
   Genes: JBBMFH010000005_1_117 or JBBMFH010000010_1_113

356. Lactose transport via proton aniport (periplasm)
   LACT [cytosol] + H+ [extracellular space] -> H+ [cytosol] + LACT [extracellular space]
   Genes: JBBMFH010000019_1_59 or JBBMFH010000036_1_3 or JBBMFH010000048_1_1

357. Lactose transport via proton symport (periplasm)
   H+ [extracellular space] + LACT [extracellular space] <-> H+ [cytosol] + LACT [cytosol]
   Genes: JBBMFH010000019_1_59 or JBBMFH010000036_1_3 or JBBMFH010000048_1_1

358. Lactose transport via PEP:Pyr PTS
   Phosphoenolpyruvate [cytosol] + LACT [extracellular space] -> Pyruvate [cytosol] + Lactose-6-phosphate [cytosol]
   Genes: JBBMFH010000003_1_11 or JBBMFH010000008_1_81 or JBBMFH010000009_1_107 or JBBMFH010000015_1_105

359. methylene tetrahydrofolate reductase (bifurcating)
   2 NAD + 5-Methyltetrahydrofolate + 2 Reducedferredoxin <-> 2 NADH + 5-10-Methylenetetrahydrofolate + 2 Oxidizedferredoxin  (cytosol)

360. carbon-monoxide,water:ferredoxin oxidoreductase, EC 1.2.7.4
   H2O + CO + 2 Oxidizedferredoxin <-> 3 H+ + CO2 + 2 Reducedferredoxin  (cytosol)